One subsystem of Generated by homology with MetaCyc database (JunGeng/Microbiota-D3), a genome-scale metabolic model of Limosilactobacillus vaginalis DSM 5837 = ATCC 49540: 3 reactions and 3 genes.

1. phosphoribosylaminemdashglycine ligase;phosphoribosylglycinamidine synthetase;phosphoribosylglycinamide ligase, EC 6.3.4.13
   5-phospho-beta-D-ribosylamine + ATP + glycine -> N1-(5-phospho-beta-D-ribosyl)glycinamide + ADP + H+ + phosphate  (system)
   Genes: purM or purD

2. phosphoribosylformylglycinamidine cyclo-ligase;phosphoribosylformylglycinamide cyclo-ligase;phosphoribosylaminoimidazole synthetase, EC 6.3.3.1
   2-(formamido)-N1-(5-phospho-beta-D-ribosyl)acetamidine + ATP -> 5-amino-1-(5-phospho-beta-D-ribosyl)imidazole + ADP + H+ + phosphate  (system)
   Genes: purM

3. amidophosphoribosyltransferase;phosphoribosylpyrophosphate amidotransferase, EC 2.4.2.14
   5-phospho-beta-D-ribosylamine + L-glutamate + diphosphate <-> L-glutamine + 5-phospho-alpha-D-ribose 1-diphosphate + H2O  (system)
   Genes: WP_003716187.1

Subsystem: superpathway of 5-aminoimidazole ribonucleotide biosynthesis